AGORA2 Streptococcus agalactiae str Gottschalk 999B: genome-scale metabolic model of Streptococcus agalactiae str Gottschalk 999B (version 2.01)
AGORA2 reconstructs the metabolism of human-associated microbes: drafts from KBase/ModelSEED refined with the DEMETER pipeline (Heinken et al. 2023, PMID 36658342).

The model has 2173 reactions, 1960 metabolites and 890 genes. Metabolites by compartment: cytosol 1502, extracellular space 458.

Subsystems (reactions, genes):
- Exchange/demand reaction: 472, 124
- Transport, extracellular: 464, 132
- Drug metabolism: 171, 2
- Glycerophospholipid metabolism: 130, 40
- Fatty acid synthesis: 120, 9
- Nucleotide interconversion: 70, 50
- Cell wall biosynthesis: 61, 35
- Glycolysis/gluconeogenesis: 34, 48
- Folate metabolism: 28, 27
- Xenobiotics metabolism: 26, 21
- Methionine and cysteine metabolism: 23, 28
- Pyruvate metabolism: 23, 38
- Pyrimidine synthesis: 22, 20
- Starch and sucrose metabolism: 19, 12
- Arginine and proline metabolism: 18, 27
- Ubiquinone and other terpenoid-quinone biosynthesis: 18, 3
- Peptide metabolism: 18, 2
- Aminosugar metabolism: 17, 23
- Fructose and mannose metabolism: 17, 28
- Glycine, serine, alanine, and threonine metabolism: 16, 17
- Flavonoid, isoflavonoid, and polyphenol metabolism: 16, 12
- Pentose and glucuronate interconversions: 15, 20
- Pentose phosphate pathway: 15, 26
- Purine catabolism: 14, 16
- NAD metabolism: 14, 16
- Vitamin B2 metabolism: 13, 15
- Histidine metabolism: 13, 5
- Reactions with no subsystem: 13, 18
- Pyrimidine catabolism: 12, 12
- Valine, leucine, and isoleucine metabolism: 12, 6
- Fatty acid oxidation: 11, 11
- Purine synthesis: 11, 10
- Phenylalanine metabolism: 11, 15
- CoA synthesis: 10, 11
- Propanoate metabolism: 10, 18
- Vitamin B12 metabolism: 10, 0
- Thiamine metabolism: 10, 18
- Terpenoid backbone biosynthesis: 9, 7
- Alanine and aspartate metabolism: 8, 8
- Galactose metabolism: 8, 12
- Miscellaneous: 8, 11
- Vitamin B6 metabolism: 7, 6
- Beta-alanine metabolism: 7, 11
- Heme synthesis: 7, 1
- Squalene and cholesterol synthesis: 7, 14
- Tryptophan metabolism: 6, 6
- Glyoxylate and dicarboxylate metabolism: 6, 7
- Inositol phosphate metabolism: 6, 5
- Plant polysaccharide degradation: 5, 4
- Lysine metabolism: 5, 4
- Butanoate metabolism: 5, 10
- Sulfur metabolism: 5, 11
- Glutamate metabolism: 5, 5
- Glutathione metabolism: 5, 6
- Urea cycle: 5, 6
- Nucleotide salvage pathway: 4, 8
- Nucleotide sugar metabolism: 4, 9
- Tetrahydrobiopterin metabolism: 4, 4
- Cholesterol metabolism: 4, 3
- O-glycan degradation: 4, 1
- Vitamin A metabolism: 4, 6
- Tyrosine metabolism: 3, 9
- Bile acid metabolism: 3, 8
- Geraniol degradation: 3, 5
- Fatty acid biosynthesis: 3, 1
- Benzoate degradation: 2, 3
- Zeatin biosynthesis: 2, 2
- Toluene degradation: 2, 2
- N-glycan degradation: 2, 1
- Ascorbate and aldarate metabolism: 2, 4
- Biotin metabolism: 2, 5
- Atrazine degradation: 2, 4
- C5-branched dibasic acid metabolism: 2, 4
- tRNA Charging: 2, 1
- Bile acid synthesis: 2, 4
- Lipopolysaccharide biosynthesis: 2, 3
- Histone phosphorylation: 2, 4
- Limonene and pinene degradation: 2, 2
- Unassigned: 2, 6
- Selenoamino acid metabolism: 2, 4
- ROS detoxification: 2, 2
- Taurine and hypotaurine metabolism: 2, 5
- Others: 2, 5
- Carbon fixation pathways in prokaryotes: 1, 1
- Steroid metabolism: 1, 1
- Sphingolipid metabolism: 1, 2
- Biosynthesis of siderophore group nonribosomal peptides: 1, 3
- Primary amine metabolism: 1, 3
- Citric acid cycle: 1, 2
- Cyanoamino acid metabolism: 1, 3
- Oxidative phosphorylation: 1, 2
- Lipoate metabolism: 1, 2
- CoA catabolism: 1, 1